Carbon fixation pathways in prokaryotes - Streptomyces sp. SAT1
KEGG pathway strt00720
Organism: Streptomyces sp. SAT1 (Prokaryotes > Bacteria > Actinomycetota > Streptomyces)
Derived from the reference map by orthology, which does not show that the pathway is active here.
Class: Metabolism > Energy metabolism

Carbon fixation is an important pathway for autotrophs living in various environments. Plants and cyanobacteria fix CO2 as organic compounds using solar energy mainly by the reductive pentose phosphate cycle (also called Calvin cycle, Calvin-Benson cycle, or Calvin-Benson-Bassham cycle). There are, at least, five additional carbon fixation pathways known to exist in autotrophic bacteria and archaea, which differ in reducing compounds, energy source, and oxygen sensitivity of enzymes. (i) The reductive citric acid cycle (Arnon-Buchanan cycle) is found in microaerophiles and anaerobes, such as green sulfur bacteria. In one complete turn of this cycle, four molecules of CO2 are fixed by the enzymes that are sensitive to oxygen, resulting in the production of one molecule of oxaloacetate, which is itself an intermediate of the cycle. (ii) The reductive acetyl-CoA pathway (Wood-Ljungdahl pathway) is found in strictly anaerobic bacteria and archaea (Proteobacteria, Planctomycetes, Spirochaetes, and Euryarchaeota), some of which are methane-forming. A bifunctional enzyme, carbon monoxide dehydrogenase/acetyl-CoA synthase, catalyzes the reactions from CO2 to CO and from CO2 to a methyl group, and then to generate acetyl-CoA. (iii) The 3-hydroxypropionate bicycle is found in some green non-sulphur bacteria of the family Chloroflexaceae. In one complete turn of this bicycle, three molecules of bicarbonate are converted into one molecule of pyruvate. In addition, this bicycle provides the secondary benefit of useful intermediates for biosynthesis: acetyl-CoA, glyoxylate, and succinyl-CoA. (iv) The hydroxypropionate-hydroxybutyrate cycle is found in aerobic Crenarchaeota, Acidianus, Metallosphaera, and Sulfolobales. Some of the intermediates and the carboxylation reactions are the same as in the 3-hydroxypropionate bicycle. One complete turn of this cycle generates two molecules of acetyl-CoA, one of which is reutilized in the the cycle and the other is removed for cell material biosynthesis. (v) The dicarboxylate-hydroxybutyrate cycle was named after its intermediates: succinate (a kind of dicarboxylate) and hydroxybutyrate. This cycle has been found only in Ignicoccus hospitals, a strictly anaerobic hyperthermophilic archaea. Recent genome study suggests that this cycle may exist in Desulfurococcales (to which Ignicoccus belongs) and Thermoproteales (a taxon close to the origin of archaea). The first half of the cycle, from acetyl-CoA to succinate-CoA, corresponds to the reductive citric acid cycle and the latter half of the cycle, from succinate-CoA to two molecules of acetyl-CoA, corresponds to the hydroxypropionate-hydroxybutyrate cycle.

Phosphate acetyltransferase-acetate kinase pathway, acetyl-CoA => acetate (module M00579, complete in this genome):
1) Acetyl-CoA <=> Acetyl phosphate. Acetyl-CoA + Orthophosphate <=> CoA + Acetyl phosphate (R00230, EC 2.3.1.8). Catalysed by phosphate acetyltransferase: A8713_21875.
2) Acetyl phosphate <=> Acetate. ATP + Acetate <=> ADP + Acetyl phosphate (R00315, EC 2.7.2.1). Catalysed by acetate kinase: A8713_21870.

Reductive citrate cycle (Arnon-Buchanan cycle) (module M00173, partly present):
1) Acetyl-CoA => Pyruvate. 2 Reduced ferredoxin + Acetyl-CoA + CO2 + 2 H+ <=> 2 Oxidized ferredoxin + Pyruvate + CoA (R01196, EC 1.2.7.11). Catalysed by 2-oxoglutarate/2-oxoacid ferredoxin oxidoreductase subunit alpha: A8713_18340; 2-oxoglutarate/2-oxoacid ferredoxin oxidoreductase subunit beta: A8713_31710.
2) Pyruvate => Phosphoenolpyruvate. ATP + Pyruvate + Orthophosphate <=> AMP + Phosphoenolpyruvate + Diphosphate (R00206, EC 2.7.9.1). Catalysed by pyruvate, orthophosphate dikinase: A8713_09645.
3) Phosphoenolpyruvate => Oxaloacetate. Orthophosphate + Oxaloacetate <=> H2O + Phosphoenolpyruvate + CO2 (R00345, EC 4.1.1.31). Catalysed by phosphoenolpyruvate carboxylase: A8713_12710.
  Alternative to steps 2-3: Pyruvate => Oxaloacetate. ATP + Pyruvate + HCO3- <=> ADP + Orthophosphate + Oxaloacetate (R00344, EC 6.4.1.1). Catalysed by pyruvate carboxylase: A8713_30045.
4) Oxaloacetate => (S)-Malate. (S)-Malate + NAD+ <=> Oxaloacetate + NADH + H+ (R00342, EC 1.1.1.37). Catalysed by malate dehydrogenase: A8713_19320.
5) (S)-Malate <=> Fumarate. (S)-Malate <=> Fumarate + H2O (R01082, EC 4.2.1.2). Catalysed by fumarate hydratase, class I: A8713_20250; fumarate hydratase, class II: aspA (A8713_20245).
6) Fumarate <=> Succinate. Quinone + Succinate <=> Hydroquinone + Fumarate (R02164, EC 1.3.5.1). Catalysed by succinate dehydrogenase flavoprotein subunit: A8713_19495, sdhA (A8713_28605); succinate dehydrogenase iron-sulfur subunit: A8713_19490, A8713_28610; succinate dehydrogenase cytochrome b subunit: A8713_19505, A8713_28600; succinate dehydrogenase membrane anchor subunit: A8713_19500.
7) Succinate => Succinyl-CoA. ATP + Succinate + CoA <=> ADP + Orthophosphate + Succinyl-CoA (R00405, EC 6.2.1.5). Catalysed by succinyl-CoA synthetase alpha subunit: A8713_19220; succinyl-CoA synthetase beta subunit: A8713_19215.
8) Succinyl-CoA => 2-Oxoglutarate. 2 Reduced ferredoxin + Succinyl-CoA + CO2 + 2 H+ <=> 2 Oxidized ferredoxin + 2-Oxoglutarate + CoA (R01197, EC 1.2.7.11, 1.2.7.3). Catalysed by 2-oxoglutarate/2-oxoacid ferredoxin oxidoreductase subunit alpha: A8713_18340; 2-oxoglutarate/2-oxoacid ferredoxin oxidoreductase subunit beta: A8713_31710.
9) 2-Oxoglutarate => Isocitrate. Isocitrate + NADP+ <=> 2-Oxoglutarate + CO2 + NADPH + H+ (R00267, EC 1.1.1.42). Catalysed by isocitrate dehydrogenase: A8713_28155.
10) Isocitrate => cis-Aconitate. Isocitrate <=> cis-Aconitate + H2O (R01900, EC 4.2.1.3). Catalysed by aconitate hydratase: A8713_25015.
11) cis-Aconitate => Citrate. Citrate <=> cis-Aconitate + H2O (R01325, EC 4.2.1.3). Catalysed by aconitate hydratase: A8713_25015.
12) Citrate => (3S)-Citryl-CoA. Reaction R01322. No gene is listed for this step.
13) (3S)-Citryl-CoA => Oxaloacetate + Acetyl-CoA. Reaction R00354. No gene is listed for this step.

Further reactions:
  (S)-Methylmalonyl-CoA => (R)-Methylmalonyl-CoA. (R)-Methylmalonyl-CoA <=> (S)-Methylmalonyl-CoA (R02765, EC 5.1.99.1). Catalysed by methylmalonyl-CoA/ethylmalonyl-CoA epimerase: A8713_21770.
  (R)-Methylmalonyl-CoA <=> Succinyl-CoA (R00833, EC 5.4.99.2). Catalysed by methylmalonyl-CoA mutase: A8713_27900, A8713_27905; methylmalonyl-CoA mutase, N-terminal domain: A8713_19550.
  Acetoacetyl-CoA => Acetyl-CoA. 2 Acetyl-CoA <=> CoA + Acetoacetyl-CoA (R00238, EC 2.3.1.9). Catalysed by acetyl-CoA C-acetyltransferase: A8713_12500, A8713_18100, A8713_21775, A8713_27210.
  10-Formyltetrahydrofolate => 5,10-Methenyltetrahydrofolate. 5,10-Methenyltetrahydrofolate + H2O <=> 10-Formyltetrahydrofolate + H+ (R01655, EC 3.5.4.9). Catalysed by methylenetetrahydrofolate dehydrogenase (NADP+) / methenyltetrahydrofolate cyclohydrolase: A8713_19300, A8713_29565.
  5,10-Methenyltetrahydrofolate => 5,10-Methylenetetrahydrofolate. 5,10-Methylenetetrahydrofolate + NADP+ <=> 5,10-Methenyltetrahydrofolate + NADPH (R01220, EC 1.5.1.5). Catalysed by methylenetetrahydrofolate dehydrogenase (NADP+) / methenyltetrahydrofolate cyclohydrolase: A8713_19300, A8713_29565.
  5,10-Methylenetetrahydrofolate => 5-Methyltetrahydrofolate. 5-Methyltetrahydrofolate + NAD+ <=> 5,10-Methylenetetrahydrofolate + NADH + H+ (R07168, EC 1.5.1.54). Catalysed by methylenetetrahydrofolate reductase (NADH): A8713_07940.
  Acetate => Acetyl-CoA. ATP + Acetate + CoA <=> AMP + Diphosphate + Acetyl-CoA (R00235, EC 6.2.1.1). Catalysed by acetyl-CoA synthetase: A8713_17095, A8713_25830.

Compounds on the reference map, across all species:
CO2; Pyruvate; Acetyl-CoA; 2-Oxoglutarate; Acetate; Oxaloacetate; Succinate; Glyoxylate; Formate; Phosphoenolpyruvate; Malonyl-CoA; Succinyl-CoA; Propanoyl-CoA; Tetrahydrofolate; Fumarate; 5,10-Methylenetetrahydrofolate; (S)-Malate; Citrate; 3-Oxopropanoate; Acetyl phosphate; Succinate semialdehyde; 10-Formyltetrahydrofolate; CO; HCO3-; Isocitrate; Acetoacetyl-CoA; cis-Aconitate; 5-Methyltetrahydrofolate; 5,10-Methenyltetrahydrofolate; (3S)-Citryl-CoA; (S)-Methylmalonyl-CoA; Crotonoyl-CoA; Propenoyl-CoA; 4-Hydroxybutanoic acid; (3S)-Citramalyl-CoA; 3-Hydroxypropanoate; (S)-3-Hydroxybutanoyl-CoA; (R)-Methylmalonyl-CoA; L-Malyl-CoA; 3-Hydroxypropionyl-CoA; L-erythro-3-Methylmalyl-CoA; 2-Methylfumaryl-CoA; 4-Hydroxybutyryl-CoA; 3-Methylfumaryl-CoA

Modules complete in this genome:
  Phosphate acetyltransferase-acetate kinase pathway, acetyl-CoA => acetate (M00579)

Related pathways:
  Carbon fixation by Calvin cycle
